Cell Envelope Biosynthesis in Escherichia coli (genome 562.58213)
Subsystem of BiGGr 562_58213, a genome-scale metabolic model of Escherichia coli (genome 562.58213). It holds 54 reactions and 41 genes.
The model file names no subsystems; reactions are grouped by the subsystem or pathway that their identifiers have in BiGG, VMH, KEGG or MetaCyc, so a group may be only a fragment of its pathway.

1. phosphoglucosamine mutase (PGAMT), EC 5.4.2.10
   alpha-D-glucosamine 1-phosphate(1-) <=> alpha-D-glucosamine 6-phosphate(1-)  (cytosol)
   Genes: KAMOBLFA_00539

2. glutamate racemase (GLUR), EC 5.1.1.3
   D-glutamate(1-) <=> L-glutamate(1-)  (cytosol)
   Genes: KAMOBLFA_04203

3. glucosamine-1-phosphate N-acetyltransferase (G1PACT), EC 2.3.1.157, 2.3.1.4
   acetyl-CoA(4-) + alpha-D-glucosamine 1-phosphate(1-) => N-acetyl-alpha-D-glucosamine 1-phosphate(2-) + coenzyme A(4-) + hydron  (cytosol)
   Genes: KAMOBLFA_04466

4. UDP-N-acetylglucosamine diphosphorylase (UAGDP), EC 2.7.7.23
   N-acetyl-alpha-D-glucosamine 1-phosphate(2-) + hydron + UTP(4-) => diphosphate(3-) + UDP-N-acetyl-alpha-D-glucosamine(2-)  (cytosol)
   Genes: KAMOBLFA_04466

5. UDP-N-acetylglucosamine 2-epimerase (UAG2E), EC 5.1.3.14
   UDP-N-acetyl-alpha-D-glucosamine(2-) <=> UDP-N-acetyl-alpha-D-mannosamine(2-)  (cytosol)
   Genes: KAMOBLFA_04416

6. UDP-N-acetyl-D-mannosamine oxidoreductase (UACMAMO), EC 1.1.1.336
   H2O + 2 NAD(1-) + UDP-N-acetyl-alpha-D-mannosamine(2-) => 3 hydron + 2 NADH(2-) + UDP-N-acetyl-alpha-D-mannosaminouronate(3-)  (cytosol)
   Genes: KAMOBLFA_04415

7. GDP-4-oxo-L-fucose reductase (GOFUCR), EC 1.1.1.271
   GDP-4-dehydro-6-deoxy-alpha-D-mannose(2-) + hydron + NADPH(4-) => GDP-beta-L-fucose(2-) + NADP(3-)  (cytosol)
   Genes: KAMOBLFA_01677

8. glucose-1-phosphate thymidylyltransferase (G1PTT), EC 2.7.7.24
   dTTP(4-) + D-glucopyranose 1-phosphate(2-) + hydron => dTDP-alpha-D-glucose(2-) + diphosphate(3-)  (cytosol)
   Genes: KAMOBLFA_01690 or KAMOBLFA_04413

9. dTDPglucose 4,6-dehydratase (TDPGDH), EC 4.2.1.46
   dTDP-alpha-D-glucose(2-) => dTDP-4-dehydro-6-deoxy-alpha-D-glucose(2-) + H2O  (cytosol)
   Genes: KAMOBLFA_04414 or KAMOBLFA_01688 or KAMOBLFA_00775

10. dTDP-4-dehydrorhamnose 3,5-epimerase (TDPDRE), EC 5.1.3.13
   dTDP-4-dehydro-6-deoxy-alpha-D-glucose(2-) => dTDP-4-dehydro-beta-L-rhamnose(2-)  (cytosol)
   Genes: GAP

11. dTDP-4-dehydrorhamnose reductase (TDPDRR), EC 1.1.1.133
   dTDP-4-dehydro-beta-L-rhamnose(2-) + hydron + NADPH(4-) => dTDP-6-deoxy-beta-L-mannose(2-) + NADP(3-)  (cytosol)
   Genes: KAMOBLFA_01689

12. UDP-N-acetylenolpyruvoylglucosamine reductase (UAPGR), EC 1.3.1.98
   hydron + NADPH(4-) + UDP-N-acetyl-3-O-(1-carboxylatovinyl)-alpha-D-glucosamine(3-) => NADP(3-) + UDP-N-acetyl-alpha-D-muramate(3-)  (cytosol)
   Genes: KAMOBLFA_04198

13. UDP-N-acetylmuramoyl-L-alanine synthetase (UAMAS), EC 6.3.2.8
   L-alanine + ATP(4-) + UDP-N-acetyl-alpha-D-muramate(3-) => ADP(3-) + hydron + phosphate + UDP-N-acetylmuramoyl-L-alaninate(3-)  (cytosol)
   Genes: KAMOBLFA_03595

14. D-alanine-D-alanine ligase (reversible) (ALAALAr), EC 6.3.2.4
   2 D-alanine + ATP(4-) <=> ADP(3-) + D-alanyl-D-alanine zwitterion + hydron + phosphate  (cytosol)
   Genes: KAMOBLFA_03325 or KAMOBLFA_03594

15. UDP-N-acetylmuramoyl-L-alanyl-D-glutamyl-meso-2,6-diaminopimeloyl-D-alanyl-D-alanine synthetase (UGMDDS), EC 6.3.2.10
   D-alanyl-D-alanine zwitterion + ATP(4-) + UDP-N-acetyl-alpha-D-muramoyl-L-alanyl-D-gamma-glutamyl-meso-2,6-diaminoheptanedioate(4-) => ADP(3-) + hydron + phosphate + UDP-N-acetylmuramoyl-L-alanyl-gamma-D-glutamyl-meso-2,6-diaminopimeloyl-D-alanyl-D-alaninate(4-)  (cytosol)
   Genes: KAMOBLFA_03600

16. UTP-glucose-1-phosphate uridylyltransferase (irreversible) (GALUi), EC 2.7.7.64, 2.7.7.9
   D-glucopyranose 1-phosphate(2-) + hydron + UTP(4-) => diphosphate(3-) + UDP-alpha-D-glucose(2-)  (cytosol)
   Genes: KAMOBLFA_01687

17. UDPglucose 6-dehydrogenase (UDPGD), EC 1.1.1.22
   H2O + 2 NAD(1-) + UDP-alpha-D-glucose(2-) => 3 hydron + 2 NADH(2-) + UDP-alpha-D-glucuronate(3-)  (cytosol)
   Genes: KAMOBLFA_00771

18. mannose-1-phosphate guanylyltransferase (GDP) (MAN1PT2), EC 2.7.7.22
   GDP(3-) + hydron + alpha-D-mannose 1-phosphate(2-) => GDP-alpha-D-mannose(2-) + phosphate  (cytosol)
   Genes: KAMOBLFA_01680

19. GDP-mannose mannosyl hydrolase (GDPMNH)
   GDP-alpha-D-mannose(2-) + H2O => GDP(3-) + hydron + D-mannopyranose  (cytosol)
   Genes: KAMOBLFA_01678

20. GDP-mannose phyrophosphatase (GDPMNP), EC 3.6.1.-, 3.6.1.21
   GDP-alpha-D-mannose(2-) + H2O => guanosine 5'-monophosphate(2-) + 2 hydron + alpha-D-mannose 1-phosphate(2-)  (cytosol)
   Genes: KAMOBLFA_01285

21. undecaprenyl-phosphate glucose phosphotransferase (UDPGPT)
   ditrans,polycis-undecaprenyl phosphate(2-) + UDP-alpha-D-glucose(2-) <=> alpha-D-glucosyl ditrans,polycis-undecaprenyl diphosphate(2-) + uridine 5'-monophosphate(2-)  (cytosol)
   Genes: KAMOBLFA_01682

22. phospho-N-acetylmuramoyl-pentapeptide-transferase (meso-2,6-diaminopimelate) (PAPPT3), EC 2.7.8.13
   ditrans,polycis-undecaprenyl phosphate(2-) + UDP-N-acetylmuramoyl-L-alanyl-gamma-D-glutamyl-meso-2,6-diaminopimeloyl-D-alanyl-D-alaninate(4-) => undecaprenyldiphospho-N-acetylmuramoyl-L-alanyl-D-gamma-glutamyl-meso-2,6-diaminopimeloyl-D-alanyl-D-alanine(4-) + uridine 5'-monophosphate(2-)  (cytosol)
   Genes: KAMOBLFA_03599

23. UDP-N-acetylglucosamine-N-acetylmuramyl-(pentapeptide)pyrophosphoryl-undecaprenol N-acetylglucosamine transferase (UAGPT3), EC 2.4.1.227
   UDP-N-acetyl-alpha-D-glucosamine(2-) + undecaprenyldiphospho-N-acetylmuramoyl-L-alanyl-D-gamma-glutamyl-meso-2,6-diaminopimeloyl-D-alanyl-D-alanine(4-) => hydron + undecaprenyldiphospho-N-acetyl-(N-acetylglucosaminyl)muramoyl-L-alanyl-D-gamma-glutamyl-meso-2,6-diaminopimeloyl-D-alanyl-D-alanine(4-) + UDP(3-)  (cytosol)
   Genes: KAMOBLFA_03596

24. UDP-N-acetylmuramoyl-L-alanyl-D-glutamate synthetase (UAMAGS), EC 6.3.2.9
   ATP(4-) + D-glutamate(1-) + UDP-N-acetylmuramoyl-L-alaninate(3-) => ADP(3-) + hydron + phosphate + UDP-N-acetyl-alpha-D-muramoyl-L-alanyl-D-glutamate(4-)  (cytosol)
   Genes: KAMOBLFA_03598

25. UDP-N-acetylmuramoyl-L-alanyl-D-glutamyl-meso-2,6-diaminopimelate synthetase (UAAGDS), EC 6.3.2.13
   meso-2,6-diaminopimelic acid dizwitterion + ATP(4-) + UDP-N-acetyl-alpha-D-muramoyl-L-alanyl-D-glutamate(4-) => ADP(3-) + hydron + phosphate + UDP-N-acetyl-alpha-D-muramoyl-L-alanyl-D-gamma-glutamyl-meso-2,6-diaminoheptanedioate(4-)  (cytosol)
   Genes: KAMOBLFA_03601

26. UDP-N-acetyl-D-mannosaminuronic acid transferase (ACMAMUT), EC 2.4.1.180
   UDP-N-acetyl-alpha-D-mannosaminouronate(3-) + N-acetyl-alpha-D-glucosaminyl-1-diphospho-ditrans,polycis-undecaprenol(2-) => hydron + UDP(3-) + beta-D-ManNAcA-(1->4)-alpha-D-GlcNAc-1-diphospho-ditrans,polycis-undecaprenol(3-)  (cytosol)
   Genes: KAMOBLFA_04407

27. UDP-N-acetylglucosamine:undecaprenylphosphate N-acetylglucosamine -1-phosphate transferase (ACGAMT)
   UDP-N-acetyl-alpha-D-glucosamine(2-) + ditrans,polycis-undecaprenyl phosphate(2-) => uridine 5'-monophosphate(2-) + N-acetyl-alpha-D-glucosaminyl-1-diphospho-ditrans,polycis-undecaprenol(2-)  (cytosol)
   Genes: KAMOBLFA_04418

28. fatty-acid-CoA ligase (hexadecanoate transport via vectoral Co-A coupling) (FACOAL160t2pp)
   ATP(4-) [cytosol] + coenzyme A(4-) [cytosol] + hydron [periplasm] + hexadecanoate [periplasm] => adenosine 5'-monophosphate(2-) [cytosol] + hydron [cytosol] + palmitoyl-CoA(4-) [cytosol] + diphosphate(3-) [cytosol]
   Genes: KAMOBLFA_02079 or KAMOBLFA_01980

29. fatty-acid-CoA thioesterase (hexadecanoate) (FACOAE160), EC 3.1.2.2, 3.1.2.22
   H2O + palmitoyl-CoA(4-) => coenzyme A(4-) + hydron + hexadecanoate  (cytosol)
   Genes: KAMOBLFA_03255

30. fatty-acid-CoA ligase (octadecanoate transport via vectoral Co-A coupling) (FACOAL180t2pp)
   ATP(4-) [cytosol] + coenzyme A(4-) [cytosol] + hydron [periplasm] + octadecanoate [periplasm] => adenosine 5'-monophosphate(2-) [cytosol] + hydron [cytosol] + diphosphate(3-) [cytosol] + stearoyl-CoA(4-) [cytosol]
   Genes: KAMOBLFA_02079 or KAMOBLFA_01980

31. fatty-acid-CoA thioesterase (octadecanoate) (FACOAE180), EC 3.1.2.2
   H2O + stearoyl-CoA(4-) => coenzyme A(4-) + hydron + octadecanoate  (cytosol)
   Genes: KAMOBLFA_03255

32. fatty-acid-CoA ligase (octanoate transport via vectoral Co-A coupling) (FACOAL80t2pp)
   ATP(4-) [cytosol] + coenzyme A(4-) [cytosol] + hydron [periplasm] + octanoate [periplasm] => adenosine 5'-monophosphate(2-) [cytosol] + hydron [cytosol] + octanoyl-CoA(4-) [cytosol] + diphosphate(3-) [cytosol]
   Genes: KAMOBLFA_01980 or KAMOBLFA_02079

33. fatty-acid-CoA thioesterase (octanoate) (FACOAE80)
   H2O + octanoyl-CoA(4-) => coenzyme A(4-) + hydron + octanoate  (cytosol)
   Genes: KAMOBLFA_03255

34. fatty-acid-CoA ligase (hexanoate transport via vectoral Co-A coupling) (FACOAL60t2pp)
   ATP(4-) [cytosol] + coenzyme A(4-) [cytosol] + hydron [periplasm] + hexanoate [periplasm] => adenosine 5'-monophosphate(2-) [cytosol] + hydron [cytosol] + hexanoyl-CoA(4-) [cytosol] + diphosphate(3-) [cytosol]
   Genes: KAMOBLFA_01980 or KAMOBLFA_02079

35. fatty-acid-CoA thioesterase (hexanoate) (FACOAE60)
   H2O + hexanoyl-CoA(4-) => coenzyme A(4-) + hydron + hexanoate  (cytosol)
   Genes: KAMOBLFA_03255

36. fatty-acid-CoA ligase (decanoate transport via vectoral Co-A coupling) (FACOAL100t2pp)
   ATP(4-) [cytosol] + coenzyme A(4-) [cytosol] + decanoate [periplasm] + hydron [periplasm] => adenosine 5'-monophosphate(2-) [cytosol] + decanoyl-CoA(4-) [cytosol] + hydron [cytosol] + diphosphate(3-) [cytosol]
   Genes: KAMOBLFA_01980 or KAMOBLFA_02079

37. fatty-acid-CoA thioesterase (decanoate) (FACOAE100), EC 3.1.2.2
   decanoyl-CoA(4-) + H2O => coenzyme A(4-) + decanoate + hydron  (cytosol)
   Genes: KAMOBLFA_03255

38. fatty-acid-CoA ligase (dodecanoate transport via vectoral Co-A coupling) (FACOAL120t2pp)
   ATP(4-) [cytosol] + coenzyme A(4-) [cytosol] + dodecanoate [periplasm] + hydron [periplasm] => adenosine 5'-monophosphate(2-) [cytosol] + lauroyl-CoA(4-) [cytosol] + hydron [cytosol] + diphosphate(3-) [cytosol]
   Genes: KAMOBLFA_02079 or KAMOBLFA_01980

39. fatty-acid-CoA thioesterase (dodecanoate) (FACOAE120), EC 3.1.2.2
   lauroyl-CoA(4-) + H2O => coenzyme A(4-) + dodecanoate + hydron  (cytosol)
   Genes: KAMOBLFA_03255

40. fatty-acid-CoA ligase (tetradecanoate transport via vectoral Co-A coupling) (FACOAL140t2pp)
   ATP(4-) [cytosol] + coenzyme A(4-) [cytosol] + hydron [periplasm] + tetradecanoate [periplasm] => adenosine 5'-monophosphate(2-) [cytosol] + hydron [cytosol] + diphosphate(3-) [cytosol] + myristoyl-CoA(4-) [cytosol]
   Genes: KAMOBLFA_02079 or KAMOBLFA_01980

41. fatty-acid-CoA thioesterase (tetradecanoate) (FACOAE140), EC 3.1.2.2
   H2O + myristoyl-CoA(4-) => coenzyme A(4-) + hydron + tetradecanoate  (cytosol)
   Genes: KAMOBLFA_03255

42. fatty-acid-CoA ligase (octadecenoate transport via vectoral Co-A coupling) (FACOAL181t2pp)
   ATP(4-) [cytosol] + coenzyme A(4-) [cytosol] + hydron [periplasm] + oleate [periplasm] => adenosine 5'-monophosphate(2-) [cytosol] + hydron [cytosol] + oleoyl-CoA(4-) [cytosol] + diphosphate(3-) [cytosol]
   Genes: KAMOBLFA_01980 or KAMOBLFA_02079

43. fatty-acid-CoA thioesterase (octadecenoate) (FACOAE181)
   H2O + oleoyl-CoA(4-) => coenzyme A(4-) + hydron + oleate  (cytosol)
   Genes: KAMOBLFA_03255

44. fatty-acid-CoA ligase (tetradecenoate transport via vectoral Co-A coupling) (FACOAL141t2pp)
   ATP(4-) [cytosol] + coenzyme A(4-) [cytosol] + hydron [periplasm] + myristoleate [periplasm] => adenosine 5'-monophosphate(2-) [cytosol] + hydron [cytosol] + diphosphate(3-) [cytosol] + (9Z)-myristoleoyl-CoA(4-) [cytosol]
   Genes: KAMOBLFA_02079 or KAMOBLFA_01980

45. fatty-acid-CoA thioesterase (tetradecenoate) (FACOAE141)
   H2O + (9Z)-myristoleoyl-CoA(4-) => coenzyme A(4-) + hydron + myristoleate  (cytosol)
   Genes: KAMOBLFA_03255

46. fatty-acid-CoA ligase (hexadecenoate transport via vectoral Co-A coupling) (FACOAL161t2pp)
   ATP(4-) [cytosol] + coenzyme A(4-) [cytosol] + hydron [periplasm] + palmitoleate [periplasm] => adenosine 5'-monophosphate(2-) [cytosol] + hydron [cytosol] + palmitoleoyl-CoA(4-) [cytosol] + diphosphate(3-) [cytosol]
   Genes: KAMOBLFA_01980 or KAMOBLFA_02079

47. fatty-acid-CoA thioesterase (hexadecenoate) (FACOAE161)
   H2O + palmitoleoyl-CoA(4-) => coenzyme A(4-) + hydron + palmitoleate  (cytosol)
   Genes: KAMOBLFA_03255

48. glutamine-fructose-6-phosphate transaminase (GF6PTA), EC 2.6.1.16
   beta-D-fructofuranose 6-phosphate(2-) + L-glutamine => alpha-D-glucosamine 6-phosphate(1-) + L-glutamate(1-)  (cytosol)
   Genes: KAMOBLFA_04467

49. Ethanolamine ammonia-lyase (ETHAAL), EC 4.3.1.7
   ethanolaminium(1+) => acetaldehyde + ammonium  (cytosol)
   Genes: KAMOBLFA_01302 and KAMOBLFA_01303

50. myo-inositol 1-phosphatase (MI1PP), EC 3.1.3.25
   H2O + 1D-myo-inositol 1-phosphate(2-) => myo-inositol + phosphate  (cytosol)
   Genes: KAMOBLFA_01225

51. undecaprenyl-diphosphatase (UDCPDP)
   H2O + ditrans,polycis-undecaprenyl diphosphate(3-) => hydron + phosphate + ditrans,polycis-undecaprenyl phosphate(2-)  (cytosol)
   Genes: KAMOBLFA_02918 or KAMOBLFA_02396 or KAMOBLFA_00655

52. undecaprenyl-diphosphatase (periplasm) (UDCPDPpp)
   H2O + ditrans,polycis-undecaprenyl diphosphate(3-) => hydron + phosphate + ditrans,polycis-undecaprenyl phosphate(2-)  (periplasm)
   Genes: KAMOBLFA_02396 or KAMOBLFA_00655 or KAMOBLFA_02918

53. 5-keto-4-deoxyuronate isomerase (KDUI)
   5-dehydro-4-deoxy-D-glucuronate => 3-deoxy-D-glycero-hexo-2,5-diulosonate  (cytosol)
   Genes: KAMOBLFA_00904

54. UDPgalactopyranose mutase (UDPGALM), EC 5.4.99.9
   UDP-alpha-D-galactose(2-) => UDP-alpha-D-galactofuranose(2-)  (cytosol)
   Genes: GAP

Genes: KAMOBLFA_00539, KAMOBLFA_04466, KAMOBLFA_04203, KAMOBLFA_04416, KAMOBLFA_01677, KAMOBLFA_01690, KAMOBLFA_04413, KAMOBLFA_04414, KAMOBLFA_01688, KAMOBLFA_00775, KAMOBLFA_01689, KAMOBLFA_04198, KAMOBLFA_03599, KAMOBLFA_03596, KAMOBLFA_01687, KAMOBLFA_03601, KAMOBLFA_03595, KAMOBLFA_03598, KAMOBLFA_03600, KAMOBLFA_04467, KAMOBLFA_01302, KAMOBLFA_01303, KAMOBLFA_01680, KAMOBLFA_01225, KAMOBLFA_00771, KAMOBLFA_04415, KAMOBLFA_04407, KAMOBLFA_04418, KAMOBLFA_02079, KAMOBLFA_01980, KAMOBLFA_02918, KAMOBLFA_02396, KAMOBLFA_00655, KAMOBLFA_03255, KAMOBLFA_01678, KAMOBLFA_03325, KAMOBLFA_03594, KAMOBLFA_00904, KAMOBLFA_01285, KAMOBLFA_01682, GAP